Nucleotide metabolism - Parabacteroides absconsus
KEGG pathway pabc01232
Organism: Parabacteroides absconsus (Prokaryotes > Bacteria > Bacteroidota > Parabacteroides)
Derived from the reference map by orthology, which does not show that the pathway is active here.
Only part of this genome's gene assignments is listed here.
Class: Pathway map

[Adenine ribonucleotide degradation, AMP => Urate (module M00958, partly present)]
1. AMP => IMP. Reaction R00181.
2. IMP => Inosine. IMP + H2O <=> Inosine + Orthophosphate (R01126, EC 3.1.3.5). Catalysed by 5'/3'-nucleotidase: surE (NEE14_012665).
3. From the substrate of step 1: AMP => Adenosine. AMP + H2O <=> Adenosine + Orthophosphate (R00183, EC 3.1.3.5). Catalysed by 5'/3'-nucleotidase: surE.
4. Adenosine => Inosine. Adenosine + H2O <=> Inosine + Ammonia (R01560, EC 3.5.4.4). Catalysed by purine-nucleoside/S-methyl-5'-thioadenosine phosphorylase / adenosine deaminase: pgeF (NEE14_008020).
5. Inosine <=> Hypoxanthine. Inosine + Orthophosphate <=> Hypoxanthine + alpha-D-Ribose 1-phosphate (R01863, EC 2.4.2.1). Catalysed by purine-nucleoside/S-methyl-5'-thioadenosine phosphorylase / adenosine deaminase: pgeF.
6. Hypoxanthine => Xanthine. Reaction R01768 or R01769.
7. Xanthine => Urate. Reaction R02103 or R02107.

[Guanine ribonucleotide biosynthesis, IMP => GDP,GTP (module M00050, partly present)]
1. IMP => Xanthosine 5'-phosphate. Reaction R01130.
2. Xanthosine 5'-phosphate => GMP. ATP + Xanthosine 5'-phosphate + Ammonia <=> AMP + Diphosphate + GMP (R01230, EC 6.3.5.2). Catalysed by GMP synthase (glutamine-hydrolysing): guaA (NEE14_015280). Alternatively: ATP + Xanthosine 5'-phosphate + L-Glutamine + H2O <=> AMP + Diphosphate + GMP + L-Glutamate (R01231, EC 6.3.5.2). Catalysed by GMP synthase (glutamine-hydrolysing): guaA.
3. GMP <=> GDP. ATP + GMP <=> ADP + GDP (R00332, EC 2.7.4.8). Catalysed by guanylate kinase: gmk (NEE14_000725).
4. GDP <=> GTP. Reaction R00330.

[Guanine ribonucleotide degradation, GMP => Urate (module M00959, partly present)]
1. GMP => Guanosine. GMP + H2O <=> Guanosine + Orthophosphate (R01227, EC 3.1.3.5). Catalysed by 5'/3'-nucleotidase: surE.
2. Guanosine <=> Guanine. Guanosine + Orthophosphate <=> Guanine + alpha-D-Ribose 1-phosphate (R02147, EC 2.4.2.1). Catalysed by purine-nucleoside/S-methyl-5'-thioadenosine phosphorylase / adenosine deaminase: pgeF.
3. Guanine => Xanthine. Guanine + H2O <=> Xanthine + Ammonia (R01676, EC 3.5.4.3). Catalysed by guanine deaminase: guaD (NEE14_002870).
4. Xanthine => Urate. Reaction R02103 or R02107.

[Further reactions]
  dUTP => dUMP. dUTP + H2O <=> dUMP + Diphosphate (R02100, EC 3.6.1.23). Catalysed by dUTP diphosphatase: dut (NEE14_012275).
  dUMP => dTMP. dUMP + 5,10-Methylenetetrahydrofolate <=> Dihydrofolate + dTMP (R02101, EC 2.1.1.45). Catalysed by thymidylate synthase: NEE14_014135.
  N6-(1,2-Dicarboxyethyl)-AMP => AMP. N6-(1,2-Dicarboxyethyl)-AMP <=> Fumarate + AMP (R01083, EC 4.3.2.2). Catalysed by adenylosuccinate lyase: purB (NEE14_008875).
  UMP <=> UDP. ATP + UMP <=> ADP + UDP (R00158, EC 2.7.4.22). Catalysed by uridylate kinase: pyrH (NEE14_010165).
  Hypoxanthine => IMP. IMP + Diphosphate <=> Hypoxanthine + 5-Phospho-alpha-D-ribose 1-diphosphate (R01132, EC 2.4.2.8). Catalysed by hypoxanthine phosphoribosyltransferase: NEE14_008005.
  dGTP => Deoxyguanosine. dGTP + H2O <=> Deoxyguanosine + Triphosphate (R01856, EC 3.1.5.1). Catalysed by dGTPase: dgt (NEE14_010325).
  dGMP => Deoxyguanosine. dGMP + H2O <=> Deoxyguanosine + Orthophosphate (R01968, EC 3.1.3.5). Catalysed by 5'/3'-nucleotidase: surE.
  Guanine => GMP. GMP + Diphosphate <=> Guanine + 5-Phospho-alpha-D-ribose 1-diphosphate (R01229, EC 2.4.2.22, 2.4.2.8). Catalysed by hypoxanthine phosphoribosyltransferase: NEE14_008005; xanthine phosphoribosyltransferase: xpt (NEE14_014720).
  dGMP <=> dGDP. ATP + dGMP <=> ADP + dGDP (R02090, EC 2.7.4.8). Catalysed by guanylate kinase: gmk.
  Uracil => UMP. UMP + Diphosphate <=> Uracil + 5-Phospho-alpha-D-ribose 1-diphosphate (R00966, EC 2.4.2.9). Catalysed by uracil phosphoribosyltransferase: upp (NEE14_001670).
  UMP => Uridine. UMP + H2O <=> Uridine + Orthophosphate (R00963, EC 3.1.3.5). Catalysed by 5'/3'-nucleotidase: surE.
  Uridine => UMP. ATP + Uridine <=> ADP + UMP (R00964, EC 2.7.1.48). Catalysed by uridine kinase: NEE14_012050.
  Uridine => UMP. GTP + Uridine <=> GDP + UMP (R00968, EC 2.7.1.48). Catalysed by uridine kinase: NEE14_012050.
  CMP => Cytidine. CMP + H2O <=> Cytidine + Orthophosphate (R00511, EC 3.1.3.5). Catalysed by 5'/3'-nucleotidase: surE.
  Cytidine => CMP. ATP + Cytidine <=> ADP + CMP (R00513, EC 2.7.1.48). Catalysed by uridine kinase: NEE14_012050.
  CMP <=> CDP. ATP + CMP <=> ADP + CDP (R00512, EC 2.7.4.25). Catalysed by CMP/dCMP kinase: cmk (NEE14_008725).
  Cytidine => CMP. GTP + Cytidine <=> GDP + CMP (R00517, EC 2.7.1.48). Catalysed by uridine kinase: NEE14_012050.
  Cytidine => Uridine. Cytidine + H2O <=> Uridine + Ammonia (R01878, EC 3.5.4.5). Catalysed by cytidine deaminase: cdd (NEE14_004175).
  dUMP => Deoxyuridine. dUMP + H2O <=> Deoxyuridine + Orthophosphate (R02102, EC 3.1.3.5). Catalysed by 5'/3'-nucleotidase: surE.
  dCMP => Deoxycytidine. dCMP + H2O <=> Deoxycytidine + Orthophosphate (R01664, EC 3.1.3.5). Catalysed by 5'/3'-nucleotidase: surE.
  dCMP <=> dCDP. ATP + dCMP <=> ADP + dCDP (R01665, EC 2.7.4.25). Catalysed by CMP/dCMP kinase: cmk.
  Deoxycytidine => Deoxyuridine. Deoxycytidine + H2O <=> Deoxyuridine + Ammonia (R02485, EC 3.5.4.5). Catalysed by cytidine deaminase: cdd.
  dTMP => Thymidine. dTMP + H2O <=> Thymidine + Orthophosphate (R01569, EC 3.1.3.5). Catalysed by 5'/3'-nucleotidase: surE.
  Adenosine <=> Adenine. Adenosine + Orthophosphate <=> Adenine + alpha-D-Ribose 1-phosphate (R01561, EC 2.4.2.1). Catalysed by purine-nucleoside/S-methyl-5'-thioadenosine phosphorylase / adenosine deaminase: pgeF.
  Xanthine => Xanthosine 5'-phosphate. Xanthosine 5'-phosphate + Diphosphate <=> Xanthine + 5-Phospho-alpha-D-ribose 1-diphosphate (R02142, EC 2.4.2.22, 2.4.2.8). Catalysed by hypoxanthine phosphoribosyltransferase: NEE14_008005; xanthine phosphoribosyltransferase: xpt.
  Xanthosine 5'-phosphate => Xanthosine. Xanthosine 5'-phosphate + H2O <=> Xanthosine + Orthophosphate (R02719, EC 3.1.3.5). Catalysed by 5'/3'-nucleotidase: surE.
  2'-Deoxyinosine 5'-phosphate => Deoxyinosine. 2'-Deoxyinosine 5'-phosphate + H2O <=> Deoxyinosine + Orthophosphate (R12958, EC 3.1.3.5). Catalysed by 5'/3'-nucleotidase: surE.
  dAMP => Deoxyadenosine. dAMP + H2O <=> Deoxyadenosine + Orthophosphate (R02088, EC 3.1.3.5). Catalysed by 5'/3'-nucleotidase: surE.
